Transport in an organism or community that the file does not name
Subsystem of iECABU_c1320 (pascalaldo/bigg_models_data), a genome-scale metabolic model of an organism or community that the file does not name. It holds 27 reactions and 27 genes.
The model file names no subsystems; reactions are grouped by the subsystem or pathway that their identifiers have in BiGG, VMH, KEGG or MetaCyc, so a group may be only a fragment of its pathway.

1. adenosine transport in via proton symport, reversible (periplasm) (ADNt2rpp)
   Adenosine [periplasm] + H+ [periplasm] <-> Adenosine [cytosol] + H+ [cytosol]
   Genes: ECABU_c27260

2. D-lactate transport via diffusion (extracellular to periplasm) (D-LACtex)
   D-Lactate [extracellular space] <-> D-Lactate [periplasm]
   Genes: ECABU_c03420 or ECABU_c09680 or ECABU_c16320 or ECABU_c25510

3. D-lactate transport via proton symport (periplasm) (D-LACt2pp)
   H+ [periplasm] + D-Lactate [periplasm] <-> H+ [cytosol] + D-Lactate [cytosol]
   Genes: ECABU_c33720

4. DsbA protein reoxidation reaction (aerobic) (DSBAO1)
   periplasmic protein disulfide isomerase I (reduced) [periplasm] + Ubiquinone-8 [cytosol] -> periplasmic protein disulfide isomerase I (oxidized) [periplasm] + Ubiquinol-8 [cytosol]
   Genes: ECABU_c43620 and ECABU_c14510

5. DsbA protein reoxidation reaction (anaerobic) (DSBAO2)
   periplasmic protein disulfide isomerase I (reduced) [periplasm] + Menaquinone 8 [cytosol] -> periplasmic protein disulfide isomerase I (oxidized) [periplasm] + Menaquinol 8 [cytosol]
   Genes: ECABU_c43620 and ECABU_c14510

6. D-glucose transport via diffusion (extracellular to periplasm) irreversible (GLCtexi)
   D-Glucose [extracellular space] -> D-Glucose [periplasm]
   Genes: ECABU_c45610

7. inosine transport in via proton symport, reversible (periplasm) (INSt2rpp)
   H+ [periplasm] + Inosine [periplasm] <-> H+ [cytosol] + Inosine [cytosol]
   Genes: ECABU_c27260

8. L-lactate transport via diffusion (extracellular to periplasm) (L-LACtex)
   L-Lactate [extracellular space] <-> L-Lactate [periplasm]
   Genes: ECABU_c09680 or ECABU_c16320 or ECABU_c25510 or ECABU_c03420

9. L-lactate reversible transport via proton symport (periplasm) (L-LACt2rpp)
   H+ [periplasm] + L-Lactate [periplasm] <-> H+ [cytosol] + L-Lactate [cytosol]
   Genes: ECABU_c33720

10. Enterobactin secretion (ENTERtex)
   Enterochelin [periplasm] + H+ [periplasm] -> Enterochelin [extracellular space] + H+ [cytosol]
   Genes: ECABU_c34510

11. Octadecenoate transport via proton symport (OCDCEAt2pp)
   H+ [periplasm] + octadecenoate (n-C18:1) [periplasm] -> H+ [cytosol] + octadecenoate (n-C18:1) [cytosol]
   Genes: ECABU_c26770

12. betaine (glycine betaine) transport in/out via proton symport (GLYBt6pp)
   Glycine betaine [periplasm] + H+ [periplasm] <-> Glycine betaine [cytosol] + H+ [cytosol]
   Genes: ECABU_c46640

13. Hexadecanoate transport via proton symport (HDCAt2pp)
   H+ [periplasm] + Hexadecanoate (n-C16:0) [periplasm] -> H+ [cytosol] + Hexadecanoate (n-C16:0) [cytosol]
   Genes: ECABU_c26760

14. 1-deoxy-d-xyluose transport (DXYLUDtex)
   1-deoxy-D-xylulose [extracellular space] <-> 1-deoxy-D-xylulose [periplasm]
   Genes: ECABU_c03420 or ECABU_c16320 or ECABU_c25510

15. Chitobiose transport via PTS (CHITOBpts)
   Chitobiose [periplasm] + Phosphoenolpyruvate [cytosol] -> chitobiose-6-phosphate [cytosol] + Pyruvate [cytosol]
   Genes: ECABU_c19920 and ECABU_c19940 and ECABU_c19930 and ECABU_c27360 and ECABU_c27370 Closed in the default model.

16. Nicotinamide riboside transport (RNAMtpp)
   N-Ribosylnicotinamide [periplasm] -> N-Ribosylnicotinamide [cytosol]
   Genes: ECABU_c07900

17. Octadecanoate transport via proton symport (OCDCAt2pp)
   H+ [periplasm] + octadecanoate (n-C18:0) [periplasm] -> H+ [cytosol] + octadecanoate (n-C18:0) [cytosol]
   Genes: ECABU_c26770

18. L-gulonate transport (GULNLtex)
   L-gulonate [extracellular space] <-> L-gulonate [periplasm]
   Genes: ECABU_c03420 or ECABU_c16320 or ECABU_c25510

19. Tetradecanoate transport via proton symport (TTDCAt2pp)
   H+ [periplasm] + tetradecanoate (n-C14:0) [periplasm] -> H+ [cytosol] + tetradecanoate (n-C14:0) [cytosol]
   Genes: ECABU_c26780

20. Dodecanoate transport via proton symport (DDCAt2pp)
   Dodecanoate (n-C12:0) [periplasm] + H+ [periplasm] -> Dodecanoate (n-C12:0) [cytosol] + H+ [cytosol]
   Genes: ECABU_c26780

21. myo-inositol transport (INOSTtpp)
   H+ [periplasm] + myo-Inositol [periplasm] -> H+ [cytosol] + myo-Inositol [cytosol]

22. tricarballylate transport into periplasm (TCBt2ex)
   tricarballylate [extracellular space] -> tricarballylate [periplasm]

23. L-leucine transport in via sodium symport (LEUt4rpp)
   L-Leucine [periplasm] + Sodium [periplasm] <-> L-Leucine [cytosol] + Sodium [cytosol]
   Genes: ECABU_c04790

24. Manganese Mn2 transport via ABC system periplasm (MNabc), EC 3.6.3.35
   ATP [cytosol] + H2O [cytosol] + Mn2+ [periplasm] -> ADP [cytosol] + H+ [cytosol] + Mn2+ [cytosol] + Phosphate [cytosol]
   Genes: ECABU_c14180 and ECABU_c14170 and ECABU_c14160 and ECABU_c16300

25. 4-hydroxy-L-threonine transport (4HTHRtex)
   4-Hydroxy-L-threonine [extracellular space] <-> 4-Hydroxy-L-threonine [periplasm]
   Genes: ECABU_c03420 or ECABU_c16320 or ECABU_c25510

26. agmatine/putrescine antiporter (periplasm) (AGMPTRCtpp)
   Agmatine [periplasm] + Putrescine [cytosol] <-> Agmatine [cytosol] + Putrescine [periplasm]
   Genes: ECABU_c06250

27. cellobiose transport via PEP:Pyr PTS (CELLBpts)
   cellobiose [extracellular space] + Phosphoenolpyruvate [cytosol] -> 6-Phospho-beta-D-glucosyl-(1,4)-D-glucose [cytosol] + Pyruvate [periplasm]
   Genes: ECABU_c17630